A KEGG organism pathway
Organism: Campylobacter jejuni subsp. jejuni YH001 (Prokaryotes > Bacteria > Campylobacterota > Campylobacter)
The steps and any description are KEGG's general ones. This genome's genes are matched to them by orthology.

Reaction sequence 1:
1) L-Glutamate => L-Glutamyl-tRNA(Glu). tRNA(Glu) + L-Glutamate + ATP <=> L-Glutamyl-tRNA(Glu) + Diphosphate + AMP (R05578, EC 6.1.1.17). Catalysed by glutamyl-tRNA synthetase: gltX (QZ67_00913), gltX (QZ67_01423).
2) L-Glutamyl-tRNA(Glu) => (S)-4-Amino-5-oxopentanoate. L-Glutamyl-tRNA(Glu) + NADPH + H+ <=> (S)-4-Amino-5-oxopentanoate + tRNA(Glu) + NADP+ (R04109, EC 1.2.1.70). Catalysed by glutamyl-tRNA reductase: hemA (QZ67_00552).
3) (S)-4-Amino-5-oxopentanoate => 5-Aminolevulinate. 5-Aminolevulinate <=> (S)-4-Amino-5-oxopentanoate (R02272, EC 5.4.3.8). Catalysed by glutamate-1-semialdehyde 2,1-aminomutase: hemL (QZ67_00922).
4) 5-Aminolevulinate => Porphobilinogen. 2 5-Aminolevulinate <=> Porphobilinogen + 2 H2O (R00036, EC 4.2.1.24). Catalysed by porphobilinogen synthase: hemB (QZ67_01067).
5) Porphobilinogen => Hydroxymethylbilane. 4 Porphobilinogen + H2O <=> Hydroxymethylbilane + 4 Ammonia (R00084, EC 2.5.1.61). Catalysed by hydroxymethylbilane synthase: hemC (QZ67_00555).
6) Hydroxymethylbilane => Uroporphyrinogen III. Hydroxymethylbilane <=> Uroporphyrinogen III + H2O (R03165, EC 4.2.1.75). Catalysed by uroporphyrinogen-III synthase: hemD (QZ67_01154).
7) Uroporphyrinogen III => Coproporphyrinogen III. Uroporphyrinogen III <=> Coproporphyrinogen III + 4 CO2 (R03197, EC 4.1.1.37). Catalysed by uroporphyrinogen decarboxylase: hemE (QZ67_01320).
8) Coproporphyrinogen III => Protoporphyrinogen IX. Coproporphyrinogen III + 2 S-Adenosyl-L-methionine <=> Protoporphyrinogen IX + 2 CO2 + 2 L-Methionine + 2 5'-Deoxyadenosine (R06895, EC 1.3.98.3). Catalysed by oxygen-independent coproporphyrinogen III oxidase: hemN (QZ67_01064).
9) Protoporphyrinogen IX => Protoporphyrin. Protoporphyrinogen IX + 3 Acceptor <=> Protoporphyrin + 3 Reduced acceptor (R12605, EC 1.3.99.-). Catalysed by protoporphyrinogen IX oxidase: hemJ (QZ67_00364).
10) Protoporphyrin => Heme. Protoporphyrin + Fe2+ <=> Heme + 2 H+ (R00310, EC 4.98.1.1). Catalysed by protoporphyrin/coproporphyrin ferrochelatase: hemH (QZ67_00513).

Reaction sequence 2:
1) Malonyl-[acyl-carrier protein] => Malonyl-[acp] methyl ester. S-Adenosyl-L-methionine + Malonyl-[acyl-carrier protein] <=> S-Adenosyl-L-homocysteine + Malonyl-[acp] methyl ester (R09543, EC 2.1.1.197). Catalysed by malonyl-CoA O-methyltransferase: bioC (QZ67_00304).
2) Malonyl-[acp] methyl ester => 3-Ketoglutaryl-[acp] methyl ester. Malonyl-[acp] methyl ester + Malonyl-[acyl-carrier protein] <=> 3-Ketoglutaryl-[acp] methyl ester + CO2 + Acyl-carrier protein (R10115, EC 2.3.1.179). Catalysed by 3-oxoacyl-[acyl-carrier-protein] synthase II: fabF (QZ67_00448).
3) 3-Ketoglutaryl-[acp] methyl ester => 3-Hydroxyglutaryl-[acp] methyl ester. 3-Ketoglutaryl-[acp] methyl ester + NADPH + H+ <=> 3-Hydroxyglutaryl-[acp] methyl ester + NADP+ (R10116, EC 1.1.1.100). Catalysed by 3-oxoacyl-[acyl-carrier protein] reductase: fabG (QZ67_00440).
4) 3-Hydroxyglutaryl-[acp] methyl ester => Enoylglutaryl-[acp] methyl ester. 3-Hydroxyglutaryl-[acp] methyl ester <=> Enoylglutaryl-[acp] methyl ester + H2O (R10117, EC 4.2.1.59). Catalysed by 3-hydroxyacyl-[acyl-carrier-protein] dehydratase: fabZ (QZ67_00274).
5) Enoylglutaryl-[acp] methyl ester => Glutaryl-[acp] methyl ester. Enoylglutaryl-[acp] methyl ester + NADPH + H+ <=> Glutaryl-[acp] methyl ester + NADP+ (R10118, EC 1.3.1.10). Catalysed by enoyl-[acyl-carrier protein] reductase I: fabI (QZ67_01535).
6) Glutaryl-[acp] methyl ester => 3-Ketopimeloyl-[acp] methyl ester. Glutaryl-[acp] methyl ester + Malonyl-[acyl-carrier protein] <=> 3-Ketopimeloyl-[acp] methyl ester + CO2 + Acyl-carrier protein (R10119, EC 2.3.1.179). Catalysed by 3-oxoacyl-[acyl-carrier-protein] synthase II: fabF.
7) 3-Ketopimeloyl-[acp] methyl ester => 3-Hydroxypimeloyl-[acp] methyl ester. 3-Ketopimeloyl-[acp] methyl ester + NADPH + H+ <=> 3-Hydroxypimeloyl-[acp] methyl ester + NADP+ (R10120, EC 1.1.1.100). Catalysed by 3-oxoacyl-[acyl-carrier protein] reductase: fabG.
8) 3-Hydroxypimeloyl-[acp] methyl ester => Enoylpimeloyl-[acp] methyl ester. 3-Hydroxypimeloyl-[acp] methyl ester <=> Enoylpimeloyl-[acp] methyl ester + H2O (R10121, EC 4.2.1.59). Catalysed by 3-hydroxyacyl-[acyl-carrier-protein] dehydratase: fabZ.
9) Enoylpimeloyl-[acp] methyl ester => Pimeloyl-[acyl-carrier protein] methyl ester. Enoylpimeloyl-[acp] methyl ester + NADPH + H+ <=> Pimeloyl-[acyl-carrier protein] methyl ester + NADP+ (R10122, EC 1.3.1.10). Catalysed by enoyl-[acyl-carrier protein] reductase I: fabI.
10) Pimeloyl-[acyl-carrier protein] methyl ester => Pimeloyl-[acyl-carrier protein]. Pimeloyl-[acyl-carrier protein] methyl ester + H2O <=> Pimeloyl-[acyl-carrier protein] + Methanol (R09725, EC 3.1.1.85). Catalysed by pimeloyl-[acyl-carrier protein] methyl ester esterase: QZ67_00305.

Reaction sequence 3:
1) UMP <=> UDP. ATP + UMP <=> ADP + UDP (R00158, EC 2.7.4.22). Catalysed by uridylate kinase: pyrH (QZ67_01353).
2) UDP <=> UTP. ATP + UDP <=> ADP + UTP (R00156, EC 2.7.4.6). Catalysed by nucleoside-diphosphate kinase: ndk (QZ67_00333).
3) UTP => CTP. ATP + UTP + Ammonia <=> ADP + Orthophosphate + CTP (R00571, EC 6.3.4.2). Catalysed by CTP synthase: pyrG (QZ67_00029). Alternatively: ATP + UTP + L-Glutamine + H2O <=> ADP + Orthophosphate + CTP + L-Glutamate (R00573, EC 6.3.4.2). Catalysed by CTP synthase: pyrG.
4) CTP <=> CDP. ATP + CDP <=> ADP + CTP (R00570, EC 2.7.4.6). Catalysed by nucleoside-diphosphate kinase: ndk.

Reaction sequence 4:
1) Pantothenate => D-4'-Phosphopantothenate. ATP + Pantothenate <=> ADP + D-4'-Phosphopantothenate (R03018, EC 2.7.1.33). Catalysed by type III pantothenate kinase: QZ67_00396.
2) D-4'-Phosphopantothenate => (R)-4'-Phosphopantothenoyl-L-cysteine. CTP + D-4'-Phosphopantothenate + L-Cysteine <=> CMP + Diphosphate + (R)-4'-Phosphopantothenoyl-L-cysteine (R04231, EC 6.3.2.5). Catalysed by phosphopantothenoylcysteine decarboxylase / phosphopantothenate---cysteine ligase: coaBC (QZ67_00888).
3) (R)-4'-Phosphopantothenoyl-L-cysteine => Pantetheine 4'-phosphate. (R)-4'-Phosphopantothenoyl-L-cysteine <=> Pantetheine 4'-phosphate + CO2 (R03269, EC 4.1.1.36). Catalysed by phosphopantothenoylcysteine decarboxylase / phosphopantothenate---cysteine ligase: coaBC.
4) Pantetheine 4'-phosphate => Dephospho-CoA. ATP + Pantetheine 4'-phosphate <=> Diphosphate + Dephospho-CoA (R03035, EC 2.7.7.3). Catalysed by pantetheine-phosphate adenylyltransferase: coaD (QZ67_00833).
5) Dephospho-CoA => CoA. ATP + Dephospho-CoA <=> ADP + CoA (R00130, EC 2.7.1.24). Catalysed by dephospho-CoA kinase: coaE (QZ67_01656).

Reaction sequence 5:
1) Pimeloyl-[acyl-carrier protein] => 8-Amino-7-oxononanoate. Pimeloyl-[acyl-carrier protein] + L-Alanine <=> 8-Amino-7-oxononanoate + Acyl-carrier protein + CO2 (R10124, EC 2.3.1.47). Catalysed by 8-amino-7-oxononanoate synthase: QZ67_00306.
2) New starting compound: Pimeloyl-CoA => 8-Amino-7-oxononanoate. Pimeloyl-CoA + L-Alanine <=> 8-Amino-7-oxononanoate + CoA + CO2 (R03210, EC 2.3.1.47). Catalysed by 8-amino-7-oxononanoate synthase: QZ67_00306.
3) 8-Amino-7-oxononanoate => 7,8-Diaminononanoate. S-Adenosyl-L-methionine + 8-Amino-7-oxononanoate <=> S-Adenosyl-4-methylthio-2-oxobutanoate + 7,8-Diaminononanoate (R03231, EC 2.6.1.62). Catalysed by adenosylmethionine---8-amino-7-oxononanoate aminotransferase: bioA (QZ67_00307).
4) 7,8-Diaminononanoate => Dethiobiotin. ATP + 7,8-Diaminononanoate + CO2 <=> ADP + Orthophosphate + Dethiobiotin (R03182, EC 6.3.3.3). Catalysed by dethiobiotin synthetase: bioD (QZ67_00308).
5) Dethiobiotin => Biotin. Dethiobiotin + Sulfur donor + 2 S-Adenosyl-L-methionine + 2 e- + 2 H+ <=> Biotin + 2 L-Methionine + 2 5'-Deoxyadenosine (R01078, EC 2.8.1.6). Catalysed by biotin synthase: bioB (QZ67_01820).

Reaction sequence 6:
1) GTP => (8S)-3',8-Cyclo-7,8-dihydroguanosine 5'-triphosphate. GTP + S-Adenosyl-L-methionine + Reduced acceptor <=> (8S)-3',8-Cyclo-7,8-dihydroguanosine 5'-triphosphate + 5'-Deoxyadenosine + L-Methionine + Acceptor (R09394, EC 4.1.99.22). Catalysed by GTP 3',8-cyclase: moaA (QZ67_00246).
2) (8S)-3',8-Cyclo-7,8-dihydroguanosine 5'-triphosphate => Precursor Z. (8S)-3',8-Cyclo-7,8-dihydroguanosine 5'-triphosphate + H2O <=> Precursor Z + Diphosphate (R11372, EC 4.6.1.17). Catalysed by cyclic pyranopterin monophosphate synthase: moaC (QZ67_00161).
3) Precursor Z => Molybdopterin. Precursor Z + 2 Thiocarboxy-[sulfur-carrier protein] <=> Molybdopterin + 2 Sulfur-carrier protein (R09395, EC 2.8.1.12). Catalysed by molybdopterin synthase catalytic subunit: moaE (QZ67_01647).
4) Molybdopterin => Adenylated molybdopterin. ATP + Molybdopterin <=> Diphosphate + Adenylated molybdopterin (R09726, EC 2.7.7.75). Catalysed by molybdopterin adenylyltransferase: mog (QZ67_00738).
5) Adenylated molybdopterin => Molybdoenzyme molybdenum cofactor. Adenylated molybdopterin + Molybdate <=> Molybdoenzyme molybdenum cofactor + AMP + H2O (R09735, EC 2.10.1.1). Catalysed by molybdopterin molybdotransferase: moeA (QZ67_00926), moeA_2 (QZ67_01648).

Reaction sequence 7:
1) Chorismate => 3-[(1-Carboxyvinyl)oxy]benzoate. Chorismate <=> 3-[(1-Carboxyvinyl)oxy]benzoate + H2O (R10666, EC 4.2.1.151). Catalysed by chorismate dehydratase: QZ67_01420.
2) 3-[(1-Carboxyvinyl)oxy]benzoate => 6-Amino-6-deoxyfutalosine. S-Adenosyl-L-methionine + 3-[(1-Carboxyvinyl)oxy]benzoate + H2O <=> 6-Amino-6-deoxyfutalosine + L-Methionine + HCO3- (R10667, EC 2.5.1.120). Catalysed by aminodeoxyfutalosine synthase: mqnE (QZ67_01505).
3) 6-Amino-6-deoxyfutalosine => Dehypoxanthine futalosine. 6-Amino-6-deoxyfutalosine + H2O <=> Dehypoxanthine futalosine + Adenine (R10668, EC 3.2.2.30). Catalysed by adenosylhomocysteine/aminodeoxyfutalosine nucleosidase: pfs (QZ67_00123).
4) Dehypoxanthine futalosine => Cyclic dehypoxanthine futalosine. Dehypoxanthine futalosine + S-Adenosyl-L-methionine <=> Cyclic dehypoxanthine futalosine + 5'-Deoxyadenosine + L-Methionine (R08588, EC 1.21.98.1). Catalysed by cyclic dehypoxanthinyl futalosine synthase: QZ67_00468.
5) Cyclic dehypoxanthine futalosine => 1,4-Dihydroxy-6-naphthoate. Cyclic dehypoxanthine futalosine <=> 1,4-Dihydroxy-6-naphthoate + Glycerone (R08589, EC 4.1.99.29). Catalysed by 5,8-dihydroxy-2-naphthoate synthase: QZ67_01809.

Reaction sequence 8:
1) IMP => N6-(1,2-Dicarboxyethyl)-AMP. GTP + IMP + L-Aspartate <=> GDP + Orthophosphate + N6-(1,2-Dicarboxyethyl)-AMP (R01135, EC 6.3.4.4). Catalysed by adenylosuccinate synthase: purA (QZ67_01627).
2) N6-(1,2-Dicarboxyethyl)-AMP => AMP. N6-(1,2-Dicarboxyethyl)-AMP <=> Fumarate + AMP (R01083, EC 4.3.2.2). Catalysed by adenylosuccinate lyase: purB (QZ67_00024).
3) AMP => ADP. ATP + AMP <=> 2 ADP (R00127, EC 2.7.4.3). Catalysed by adenylate kinase: adk (QZ67_00655).
4) ADP => ATP. ATP + NDP <=> ADP + Nucleoside triphosphate (R00331, EC 2.7.4.6). Catalysed by nucleoside-diphosphate kinase: ndk.

Reaction sequence 9 (genes listed for only part of it):
1) GTP => 2,5-Diamino-6-(5-phospho-D-ribosylamino)pyrimidin-4(3H)-one. GTP + 4 H2O <=> Formate + 2,5-Diamino-6-(5-phospho-D-ribosylamino)pyrimidin-4(3H)-one + 2 Orthophosphate (R00425, EC 3.5.4.25). Catalysed by GTP cyclohydrolase II: ribA (QZ67_01068); 3,4-dihydroxy 2-butanone 4-phosphate synthase / GTP cyclohydrolase II: QZ67_00586.
2) 2,5-Diamino-6-(5-phospho-D-ribosylamino)pyrimidin-4(3H)-one => 5-Amino-6-(5'-phosphoribosylamino)uracil. 2,5-Diamino-6-(5-phospho-D-ribosylamino)pyrimidin-4(3H)-one + H2O <=> 5-Amino-6-(5'-phosphoribosylamino)uracil + Ammonia (R03459, EC 3.5.4.26). Catalysed by diaminohydroxyphosphoribosylaminopyrimidine deaminase / 5-amino-6-(5-phosphoribosylamino)uracil reductase: ribD (QZ67_01752).
3) 5-Amino-6-(5'-phosphoribosylamino)uracil => 5-Amino-6-(5'-phospho-D-ribitylamino)uracil. 5-Amino-6-(5'-phospho-D-ribitylamino)uracil + NADP+ <=> 5-Amino-6-(5'-phosphoribosylamino)uracil + NADPH + H+ (R03458, EC 1.1.1.193). Catalysed by diaminohydroxyphosphoribosylaminopyrimidine deaminase / 5-amino-6-(5-phosphoribosylamino)uracil reductase: ribD.
4) 5-Amino-6-(5'-phospho-D-ribitylamino)uracil => 5-Amino-6-(1-D-ribitylamino)uracil. Reaction R07280. No gene is listed for this step.
5) New starting compound: D-Ribulose 5-phosphate => L-3,4-Dihydroxybutan-2-one 4-phosphate. D-Ribulose 5-phosphate <=> L-3,4-Dihydroxybutan-2-one 4-phosphate + Formate (R07281, EC 4.1.99.12). Catalysed by 3,4-dihydroxy 2-butanone 4-phosphate synthase / GTP cyclohydrolase II: QZ67_00586.
6) 5-Amino-6-(1-D-ribitylamino)uracil + L-3,4-Dihydroxybutan-2-one 4-phosphate => 6,7-Dimethyl-8-(D-ribityl)lumazine. 5-Amino-6-(1-D-ribitylamino)uracil + L-3,4-Dihydroxybutan-2-one 4-phosphate <=> 6,7-Dimethyl-8-(D-ribityl)lumazine + 2 H2O + Orthophosphate (R04457, EC 2.5.1.78). Catalysed by 6,7-dimethyl-8-ribityllumazine synthase: ribE (QZ67_00385).
7) 6,7-Dimethyl-8-(D-ribityl)lumazine => Riboflavin. 2 6,7-Dimethyl-8-(D-ribityl)lumazine <=> Riboflavin + 5-Amino-6-(1-D-ribitylamino)uracil (R00066, EC 2.5.1.9). Catalysed by riboflavin synthase: QZ67_01293.
8) Riboflavin => FMN. ATP + Riboflavin <=> ADP + FMN (R00549, EC 2.7.1.26). Catalysed by riboflavin kinase / FMN adenylyltransferase: ribF (QZ67_00604).
9) FMN => FAD. ATP + FMN <=> Diphosphate + FAD (R00161, EC 2.7.7.2). Catalysed by riboflavin kinase / FMN adenylyltransferase: ribF.

Reaction sequence 10 (genes listed for only part of it):
1) Sulfur-carrier protein => Adenylyl-[sulfur-carrier protein]. Sulfur-carrier protein + ATP <=> Adenylyl-[sulfur-carrier protein] + Diphosphate (R07459, EC 2.7.7.73). Catalysed by sulfur carrier protein ThiS adenylyltransferase: thiF (QZ67_01119).
2) Adenylyl-[sulfur-carrier protein] => Thiocarboxy-[sulfur-carrier protein]. Reaction R07461. No gene is listed for this step.
3) New starting compound: L-Tyrosine => Iminoglycine. L-Tyrosine + S-Adenosyl-L-methionine + Reduced acceptor <=> Iminoglycine + 4-Cresol + 5'-Deoxyadenosine + L-Methionine + Acceptor (R10246, EC 4.1.99.19). Catalysed by 2-iminoacetate synthase: thiH (QZ67_01117).
4) 1-Deoxy-D-xylulose 5-phosphate + Iminoglycine + Thiocarboxy-[sulfur-carrier protein] => 2-[(2R,5Z)-2-Carboxy-4-methylthiazol-5(2H)-ylidene]ethyl phosphate. 1-Deoxy-D-xylulose 5-phosphate + Iminoglycine + Thiocarboxy-[sulfur-carrier protein] <=> 2-[(2R,5Z)-2-Carboxy-4-methylthiazol-5(2H)-ylidene]ethyl phosphate + Sulfur-carrier protein + 2 H2O (R10247, EC 2.8.1.10). Catalysed by thiazole synthase: thiG (QZ67_01118).
5) 2-[(2R,5Z)-2-Carboxy-4-methylthiazol-5(2H)-ylidene]ethyl phosphate => 2-(2-Carboxy-4-methylthiazol-5-yl)ethyl phosphate. Reaction R09977. No gene is listed for this step.
6) New starting compound: Aminoimidazole ribotide => 4-Amino-2-methyl-5-(phosphooxymethyl)pyrimidine. Aminoimidazole ribotide + S-Adenosyl-L-methionine <=> 4-Amino-2-methyl-5-(phosphooxymethyl)pyrimidine + 5'-Deoxyadenosine + L-Methionine + Formate + CO (R03472, EC 4.1.99.17). Catalysed by phosphomethylpyrimidine synthase: thiC (QZ67_00459).
7) 4-Amino-2-methyl-5-(phosphooxymethyl)pyrimidine => 4-Amino-5-hydroxymethyl-2-methylpyrimidine diphosphate. ATP + 4-Amino-2-methyl-5-(phosphooxymethyl)pyrimidine <=> ADP + 4-Amino-5-hydroxymethyl-2-methylpyrimidine diphosphate (R04509, EC 2.7.4.7). Catalysed by hydroxymethylpyrimidine/phosphomethylpyrimidine kinase: thiD (QZ67_01156).
8) 4-Amino-5-hydroxymethyl-2-methylpyrimidine diphosphate + 2-(2-Carboxy-4-methylthiazol-5-yl)ethyl phosphate => Thiamin monophosphate. 4-Amino-5-hydroxymethyl-2-methylpyrimidine diphosphate + 2-(2-Carboxy-4-methylthiazol-5-yl)ethyl phosphate <=> Thiamin monophosphate + Diphosphate + CO2 (R10712, EC 2.5.1.3). Catalysed by thiamine-phosphate pyrophosphorylase: QZ67_01116, thiE (QZ67_01155).
9) Thiamin monophosphate => Thiamin diphosphate. ATP + Thiamin monophosphate <=> ADP + Thiamin diphosphate (R00617, EC 2.7.4.16). Catalysed by thiamine-monophosphate kinase: thiL (QZ67_01589).

Reaction sequence 11:
1) L-Glutamine => Carbamoyl phosphate. 2 ATP + L-Glutamine + HCO3- + H2O <=> 2 ADP + Orthophosphate + L-Glutamate + Carbamoyl phosphate (R00575, EC 6.3.5.5). Catalysed by carbamoyl-phosphate synthase large subunit: carB (QZ67_00279); carbamoyl-phosphate synthase small subunit: carA (QZ67_01623).
2) Carbamoyl phosphate => N-Carbamoyl-L-aspartate. Carbamoyl phosphate + L-Aspartate <=> Orthophosphate + N-Carbamoyl-L-aspartate (R01397, EC 2.1.3.2). Catalysed by aspartate carbamoyltransferase catalytic subunit: pyrB (QZ67_01173).
3) N-Carbamoyl-L-aspartate => (S)-Dihydroorotate. (S)-Dihydroorotate + H2O <=> N-Carbamoyl-L-aspartate (R01993, EC 3.5.2.3). Catalysed by dihydroorotase: pyrC (QZ67_00153), QZ67_01271.
4) (S)-Dihydroorotate => Orotate. (S)-Dihydroorotate + Quinone <=> Orotate + Hydroquinone (R01868, EC 1.3.5.2). Catalysed by dihydroorotate dehydrogenase: pyrD (QZ67_00872).
5) Orotate + 5-Phospho-alpha-D-ribose 1-diphosphate => Orotidine 5'-phosphate. Orotidine 5'-phosphate + Diphosphate <=> Orotate + 5-Phospho-alpha-D-ribose 1-diphosphate (R01870, EC 2.4.2.10). Catalysed by orotate phosphoribosyltransferase: pyrE (QZ67_00180).
6) Orotidine 5'-phosphate => UMP. Orotidine 5'-phosphate <=> UMP + CO2 (R00965, EC 4.1.1.23). Catalysed by orotidine-5'-phosphate decarboxylase: pyrF (QZ67_00383).

Reaction sequence 12 (genes listed for only part of it):
1) L-Valine <=> 3-Methyl-2-oxobutanoic acid. L-Valine + 2-Oxoglutarate <=> 3-Methyl-2-oxobutanoic acid + L-Glutamate (R01214, EC 2.6.1.42). Catalysed by branched-chain amino acid aminotransferase: ilvE (QZ67_00270).
2) 3-Methyl-2-oxobutanoic acid => 2-Dehydropantoate. 5,10-Methylenetetrahydrofolate + 3-Methyl-2-oxobutanoic acid + H2O <=> Tetrahydrofolate + 2-Dehydropantoate (R01226, EC 2.1.2.11). Catalysed by 3-methyl-2-oxobutanoate hydroxymethyltransferase: panB (QZ67_00298).
3) 2-Dehydropantoate => (R)-Pantoate. Reaction R02472. No gene is listed for this step.
4) New starting compound: L-Aspartate => beta-Alanine. L-Aspartate <=> beta-Alanine + CO2 (R00489, EC 4.1.1.11). Catalysed by aspartate 1-decarboxylase: panD (QZ67_00296).
5) (R)-Pantoate + beta-Alanine => Pantothenate. ATP + (R)-Pantoate + beta-Alanine <=> AMP + Diphosphate + Pantothenate (R02473, EC 6.3.2.1). Catalysed by pantoate--beta-alanine ligase: panC (QZ67_00297).

Reaction sequence 13 (genes listed for only part of it):
1) D-Erythrose 4-phosphate <=> 4-Phospho-D-erythronate. Reaction R01825. No gene is listed for this step.
2) 4-Phospho-D-erythronate <=> 2-Oxo-3-hydroxy-4-phosphobutanoate. Reaction R04210. No gene is listed for this step.
3) 2-Oxo-3-hydroxy-4-phosphobutanoate <=> O-Phospho-4-hydroxy-L-threonine. O-Phospho-4-hydroxy-L-threonine + 2-Oxoglutarate <=> 2-Oxo-3-hydroxy-4-phosphobutanoate + L-Glutamate (R05085, EC 2.6.1.52). Catalysed by phosphoserine aminotransferase: serC (QZ67_00326).
4) O-Phospho-4-hydroxy-L-threonine => 2-Amino-3-oxo-4-phosphonooxybutyrate. O-Phospho-4-hydroxy-L-threonine + NAD+ <=> 2-Amino-3-oxo-4-phosphonooxybutyrate + NADH + H+ (R05681, EC 1.1.1.262). Catalysed by 4-hydroxythreonine-4-phosphate dehydrogenase: pdxA (QZ67_01315).
5) 2-Amino-3-oxo-4-phosphonooxybutyrate => 3-Amino-2-oxopropyl phosphate. 2-Amino-3-oxo-4-phosphonooxybutyrate <=> 3-Amino-2-oxopropyl phosphate + CO2 (R07406, EC 1.1.1.262). Catalysed by 4-hydroxythreonine-4-phosphate dehydrogenase: pdxA.
6) 3-Amino-2-oxopropyl phosphate => Pyridoxine phosphate. 3-Amino-2-oxopropyl phosphate + 1-Deoxy-D-xylulose 5-phosphate <=> Pyridoxine phosphate + Orthophosphate + 2 H2O (R05838, EC 2.6.99.2). Catalysed by pyridoxine 5-phosphate synthase: pdxJ (QZ67_01314).
7) Pyridoxine phosphate => Pyridoxal phosphate. Reaction R00278. No gene is listed for this step.

Reaction sequence 14 (genes listed for only part of it):
1) Tetrahydrofolate => 5,10-Methylenetetrahydrofolate. 5,10-Methylenetetrahydrofolate + Glycine + H2O <=> Tetrahydrofolate + L-Serine (R00945, EC 2.1.2.1). Catalysed by glycine hydroxymethyltransferase: glyA (QZ67_00404).
2) 5,10-Methylenetetrahydrofolate <=> 5,10-Methenyltetrahydrofolate. 5,10-Methylenetetrahydrofolate + NADP+ <=> 5,10-Methenyltetrahydrofolate + NADPH (R01220, EC 1.5.1.5). Catalysed by methylenetetrahydrofolate dehydrogenase (NADP+) / methenyltetrahydrofolate cyclohydrolase: folD (QZ67_00924).
3) 5,10-Methenyltetrahydrofolate <=> 10-Formyltetrahydrofolate. 5,10-Methenyltetrahydrofolate + H2O <=> 10-Formyltetrahydrofolate + H+ (R01655, EC 3.5.4.9). Catalysed by methylenetetrahydrofolate dehydrogenase (NADP+) / methenyltetrahydrofolate cyclohydrolase: folD.
4) 10-Formyltetrahydrofolate => Tetrahydrofolate. Reaction R00943. No gene is listed for this step.

Further reactions:
- Demethylmenaquinol => Menaquinol. Demethylmenaquinol + S-Adenosyl-L-methionine <=> Menaquinol + S-Adenosyl-L-homocysteine (R09736, EC 2.1.1.163). Catalysed by demethylmenaquinone methyltransferase / 2-methoxy-6-polyprenyl-1,4-benzoquinol methylase: ubiE (QZ67_00324).
- 4-Hydroxybenzoate + all-trans-Polyprenyl diphosphate => 4-Hydroxy-3-polyprenylbenzoate. all-trans-Polyprenyl diphosphate + 4-Hydroxybenzoate <=> 4-Hydroxy-3-polyprenylbenzoate + Diphosphate (R05000, EC 2.5.1.39). Catalysed by 4-hydroxybenzoate polyprenyltransferase: mqnP (QZ67_00242).
- 4-Hydroxy-3-polyprenylbenzoate => 2-Polyprenylphenol. 2-Polyprenylphenol + CO2 <=> 4-Hydroxy-3-polyprenylbenzoate (R04985, EC 4.1.1.98). Catalysed by 4-hydroxy-3-polyprenylbenzoate decarboxylase: ubiD (QZ67_00556); flavin prenyltransferase: QZ67_00834.
- 2-Methoxy-6-all-trans-polyprenyl-1,4-benzoquinol => 5-Methoxy-2-methyl-3-(all-trans-polyprenyl)benzene-1,4-diol. S-Adenosyl-L-methionine + 2-Methoxy-6-all-trans-polyprenyl-1,4-benzoquinol <=> S-Adenosyl-L-homocysteine + 5-Methoxy-2-methyl-3-(all-trans-polyprenyl)benzene-1,4-diol (R09737, EC 2.1.1.201). Catalysed by demethylmenaquinone methyltransferase / 2-methoxy-6-polyprenyl-1,4-benzoquinol methylase: ubiE.
- Coproporphyrin III => Fe-coproporphyrin III. Fe-coproporphyrin III + 2 H+ <=> Coproporphyrin III + Fe2+ (R11329, EC 4.99.1.9). Catalysed by protoporphyrin/coproporphyrin ferrochelatase: hemH.
- Nicotinate D-ribonucleotide => Deamino-NAD+. ATP + Nicotinate D-ribonucleotide <=> Diphosphate + Deamino-NAD+ (R03005, EC 2.7.7.18). Catalysed by nicotinate-nucleotide adenylyltransferase: nadD (QZ67_01539).
- Deamino-NAD+ => NAD+. ATP + Deamino-NAD+ + Ammonia <=> AMP + Diphosphate + NAD+ (R00189, EC 6.3.1.5). Catalysed by NAD+ synthase: nadE (QZ67_00878).
- 7,8-Dihydroneopterin => 6-(Hydroxymethyl)-7,8-dihydropterin. 7,8-Dihydroneopterin <=> Glycolaldehyde + 6-(Hydroxymethyl)-7,8-dihydropterin (R03504, EC 4.1.2.25). Catalysed by 7,8-dihydroneopterin aldolase/epimerase/oxygenase: folB (QZ67_00359).
- 6-(Hydroxymethyl)-7,8-dihydropterin => Dihydropteroate. 6-(Hydroxymethyl)-7,8-dihydropterin + 4-Aminobenzoate <=> Dihydropteroate + H2O (R03066, EC 2.5.1.15). Catalysed by dihydropteroate synthase: folP (QZ67_00599).
- 6-Hydroxymethyl-7,8-dihydropterin diphosphate => Dihydropteroate. 6-Hydroxymethyl-7,8-dihydropterin diphosphate + 4-Aminobenzoate <=> Diphosphate + Dihydropteroate (R03067, EC 2.5.1.15). Catalysed by dihydropteroate synthase: folP.
- Dihydropteroate => Dihydrofolate. ATP + Dihydropteroate + L-Glutamate <=> ADP + Orthophosphate + Dihydrofolate (R02237, EC 6.3.2.12, 6.3.2.17). Catalysed by dihydrofolate synthase / folylpolyglutamate synthase: folC (QZ67_01162).
- D-Glucose 1-phosphate => UDP-glucose. UTP + D-Glucose 1-phosphate <=> Diphosphate + UDP-glucose (R00289, EC 2.7.7.9). Catalysed by UTP--glucose-1-phosphate uridylyltransferase: galU (QZ67_01662).
- 6-Amino-6-deoxyfutalosine => Futalosine. 6-Amino-6-deoxyfutalosine + H2O <=> Futalosine + Ammonia (R10695, EC 3.5.4.40). Catalysed by aminodeoxyfutalosine deaminase: QZ67_00074.
- 8-Amino-7-(carboxyamino)nonanoate => Dethiobiotin. 8-Amino-7-(carboxyamino)nonanoate + ATP <=> Dethiobiotin + ADP + Orthophosphate (R12934, EC 6.3.3.3). Catalysed by dethiobiotin synthetase: bioD.
- Chorismate => 4-Amino-4-deoxychorismate. Chorismate + L-Glutamine <=> 4-Amino-4-deoxychorismate + L-Glutamate (R01716, EC 2.6.1.85). Catalysed by para-aminobenzoate synthetase component II: pabA (QZ67_00929); para-aminobenzoate synthetase / 4-amino-4-deoxychorismate lyase: pabB (QZ67_00930).
- 4-Amino-4-deoxychorismate => 4-Aminobenzoate. 4-Amino-4-deoxychorismate <=> 4-Aminobenzoate + Pyruvate (R05553, EC 4.1.3.38). Catalysed by para-aminobenzoate synthetase / 4-amino-4-deoxychorismate lyase: pabB.
- GTP => 7,8-Dihydroneopterin 3'-triphosphate. GTP + H2O <=> 7,8-Dihydroneopterin 3'-triphosphate + Formate (R00424, EC 3.5.4.16). Catalysed by GTP cyclohydrolase IA: folE (QZ67_02180); GTP cyclohydrolase I: QZ67_00718.
- 7,8-Dihydroneopterin 3'-triphosphate => 6-Pyruvoyltetrahydropterin. 7,8-Dihydroneopterin 3'-triphosphate <=> 6-Pyruvoyltetrahydropterin + Triphosphate (R04286, EC 4.2.3.12). Catalysed by 6-pyruvoyltetrahydropterin/6-carboxytetrahydropterin synthase: QZ67_00248.
- 4-Methyl-5-(2-phosphooxyethyl)thiazole + 4-Amino-5-hydroxymethyl-2-methylpyrimidine diphosphate => Thiamin monophosphate. 4-Amino-5-hydroxymethyl-2-methylpyrimidine diphosphate + 4-Methyl-5-(2-phosphooxyethyl)thiazole <=> Diphosphate + Thiamin monophosphate (R03223, EC 2.5.1.3). Catalysed by thiamine-phosphate pyrophosphorylase: QZ67_01116, thiE.
- NAD+ => NADP+. ATP + NAD+ <=> ADP + NADP+ (R00104, EC 2.7.1.23). Catalysed by NAD+ kinase: QZ67_00657.
- Tetrahydrofolate <=> THF-L-glutamate. ATP + Tetrahydrofolate + L-Glutamate <=> ADP + Orthophosphate + THF-L-glutamate (R00942, EC 6.3.2.17). Catalysed by dihydrofolate synthase / folylpolyglutamate synthase: folC.
- Thiamine => 5-(2-Hydroxyethyl)-4-methylthiazole + 4-Amino-5-hydroxymethyl-2-methylpyrimidine. Thiamine + H2O <=> 4-Amino-5-hydroxymethyl-2-methylpyrimidine + 5-(2-Hydroxyethyl)-4-methylthiazole + H+ (R02133, EC 3.5.99.2). Catalysed by thiaminase (transcriptional activator TenA): tenA (QZ67_00445).
- 4-Amino-5-hydroxymethyl-2-methylpyrimidine => 4-Amino-2-methyl-5-(phosphooxymethyl)pyrimidine. ATP + 4-Amino-5-hydroxymethyl-2-methylpyrimidine <=> ADP + 4-Amino-2-methyl-5-(phosphooxymethyl)pyrimidine (R03471, EC 2.7.1.49). Catalysed by hydroxymethylpyrimidine/phosphomethylpyrimidine kinase: thiD.
- L-Methionine => S-Adenosyl-L-methionine. Orthophosphate + Diphosphate + S-Adenosyl-L-methionine <=> ATP + L-Methionine + H2O (R00177, EC 2.5.1.6). Catalysed by S-adenosylmethionine synthetase: metK (QZ67_01170).
- Nicotinate => Nicotinate D-ribonucleotide. Nicotinate D-ribonucleotide + Diphosphate + ADP + Orthophosphate <=> Nicotinate + 5-Phospho-alpha-D-ribose 1-diphosphate + ATP + H2O + H+ (R01724, EC 6.3.4.21). Catalysed by nicotinate phosphoribosyltransferase: QZ67_00183.
- L-Cysteine => [Enzyme]-S-sulfanylcysteine. [Enzyme]-cysteine + L-Cysteine <=> [Enzyme]-S-sulfanylcysteine + L-Alanine (R07460, EC 2.8.1.7). Catalysed by cysteine desulfurase: iscS (QZ67_00173).
- THF-polyglutamate <=> THF-polyglutamate. ATP + THF-polyglutamate(n) + L-Glutamate <=> ADP + Orthophosphate + THF-polyglutamate(n+1) (R04241, EC 6.3.2.17). Catalysed by dihydrofolate synthase / folylpolyglutamate synthase: folC.

Other genes on the map:
- folK (QZ67_00072): 2-amino-4-hydroxy-6-hydroxymethyldihydropteridine diphosphokinase [K00950; EC 2.7.6.3]

This pathway is Biosynthesis of cofactors - Campylobacter jejuni subsp. jejuni YH001.
KEGG pathway cjy01240
Class: Pathway map

Modules complete in this genome:
- Adenine ribonucleotide biosynthesis, IMP => ADP,ATP (M00049)
- Pyrimidine ribonucleotide biosynthesis, UMP => UDP/UTP,CDP/CTP (M00052)
- Coenzyme A biosynthesis, pantothenate => CoA (M00120)
- Heme biosynthesis, plants and bacteria, glutamate => heme (M00121)
- Biotin biosynthesis, pimeloyl-ACP/CoA => biotin (M00123)
- Pimeloyl-ACP biosynthesis, BioC-BioH pathway, malonyl-ACP => pimeloyl-ACP (M00572)
- Molybdenum cofactor biosynthesis, GTP => molybdenum cofactor (M00880)
- Menaquinone biosynthesis, modified futalosine pathway (M00931)
